Bile acid metabolism in Escherichia coli MP021017 1
Subsystem of AGORA2 Escherichia coli MP021017 1, a genome-scale metabolic model of Escherichia coli MP021017 1, version 2.01. It holds 6 reactions and 2 genes.

reaction | equation | compartment | EC | gene rule | PMID
7-alpha-hydroxysteroid dehydrogenase | Cholate + NAD+ ⇌ 3alpha,12alpha-Dihydroxy-7-oxo-5beta-cholanate + H+ + NADH | cytosol | - | - | -
7-alpha hydroxysteroid dehydrogenase, NAD+ dependent, cholate specific, periplasmatic | Cholate [periplasm] + NAD+ [cytosol] ⇌ 3alpha,12alpha-Dihydroxy-7-oxo-5beta-cholanate [periplasm] + H+ [cytosol] + NADH [cytosol] | several | - | - | -
7-alpha hydroxysteroid dehydrogenase, NAD+ dependent, chenodeoxycholate specific, periplasmatic | chenodeoxycholate [periplasm] + NAD+ [cytosol] ⇌ 7-Dehydrochenodeoxycholate [periplasm] + H+ [cytosol] + NADH [cytosol] | several | - | - | -
Glycodeoxycholate hydrolysis by bile salt hydrolase (EC 3.5.1.24), periplasmatic | Glycodeoxycholic Acid + H2O → deoxycholic acid + Glycine + H+ | periplasm | - | - | -
rxn03289 | 3alpha,7alpha,12alpha,24-Tetrahydroxy-5beta-cholestanoyl-CoA + NAD+ ⇌ 3alpha,7alpha,12alpha-trihydroxy-24-oxo-5beta-cholestan-26-oyl-CoA(4-) + H+ + NADH | cytosol | - | ECMP0210171_RS22980 or ECMP0210171_RS14210 | -
Taurodeoxycholate hydrolysis by bile salt hydrolase (EC 3.5.1.24), periplasmatic | H2O + Taurodeoxycholic acid → deoxycholic acid + Taurine | periplasm | - | - | -